AGORA2 Streptococcus mitis SK1073: Pyruvate metabolism
Organism: Streptococcus mitis SK1073
18 reactions and 32 genes.

1. acetate kinase (ACKr), EC 2.7.2.1
   Acetate + ATP <=> Acetyl phosphate + ADP  (cytosol)
   Genes: HMPREF9958_RS04060 or WP_000167793.1
   MetaNetX MNXR390

2. phosphotransacetylase (PTAr), EC 2.3.1.8
   Acetyl-CoA + hydrogenphosphate <=> Acetyl phosphate + Coenzyme A  (cytosol)
   Genes: WP_000451573.1 or HMPREF9958_RS12120
   MetaNetX MNXR4502

3. acetoin dehydrogenase (ACTD), EC 1.1.1.5
   (R)-Acetoin + Nicotinamide adenine dinucleotide => Diacetyl + proton + Nicotinamide adenine dinucleotide - reduced  (cytosol)
   Genes: HMPREF9958_RS03115
   MetaNetX MNXR15024

4. (R)-Acetoin racemase (ACTNR)
   (R)-Acetoin <=> (S)-Acetoin  (cytosol)
   Genes: WP_000085016.1 or HMPREF9958_RS06230

5. alcohol dehydrogenase (glycerol) (ALCD19), EC 1.1.1.1
   D-Glyceraldehyde + proton + Nicotinamide adenine dinucleotide - reduced <=> Glycerol + Nicotinamide adenine dinucleotide  (cytosol)
   Genes: HMPREF9958_RS04145 or HMPREF9958_RS05580 or WP_000649459.1 or HMPREF9958_RS06340
   MetaNetX MNXR68334

6. S lactate acetaldehyde lyase formate forming (LACL)
   L-lactate => Acetaldehyde + Formate  (cytosol)
   Genes: HMPREF9958_RS09865

7. acetaldehyde dehydrogenase (acetylating) (ACALD), EC 1.2.1.10
   Acetaldehyde + Coenzyme A + Nicotinamide adenine dinucleotide <=> Acetyl-CoA + proton + Nicotinamide adenine dinucleotide - reduced  (cytosol)
   Genes: HMPREF9958_RS04145
   MetaNetX MNXR353

8. Acetyl-CoA:carbon-dioxide ligase (ADP-forming) (ACCOACL), EC 6.4.1.2
   Acetyl-CoA + Carboxybiotin-carboxyl-carrier protein => Holocarboxylase (biotin covalent bound to Lys residue of apoC) + Malonyl-CoA  (cytosol)
   Genes: HMPREF9958_RS07355 and HMPREF9958_RS07360
   MetaNetX MNXR48676

9. L-Lactate dehydrogenase, irreversible (L_LACD)
   2 Ferricytochrome c + L-lactate => 2 Ferrocytochrome C + 2 proton + Pyruvate  (cytosol)
   Genes: HMPREF9958_RS09435 or WP_000204729.1

10. 2-aceto-2-hydroxybutanoate synthase (ACHBS), EC 2.2.1.6
   2-Oxobutanoate + proton + Pyruvate => (S)-2-Aceto-2-hydroxybutanoate + Carbon dioxide  (cytosol)
   Genes: WP_000411736.1
   MetaNetX MNXR76182

11. pyruvate formate lyase (PFL), EC 2.3.1.54
   Coenzyme A + Pyruvate => Acetyl-CoA + Formate  (cytosol)
   Genes: (HMPREF9958_RS08055 or HMPREF9958_RS07780) or (HMPREF9958_RS06200 or HMPREF9958_RS08085)
   MetaNetX MNXR4175

12. pyruvate oxidase (PYROX), EC 1.2.3.3
   proton + O2 + hydrogenphosphate + Pyruvate => Acetyl phosphate + Carbon dioxide + Hydrogen peroxide  (cytosol)
   Genes: HMPREF9958_RS10880 or spxB [WP_000191819.1]
   MetaNetX MNXR4372

13. L-Lactate dehydrogenase (ubiquinone) (L_LACD2), EC 1.1.2.3
   L-lactate + Ubiquinone-8 => Pyruvate + Ubiquinol-8  (cytosol)
   Genes: WP_000204729.1 or HMPREF9958_RS09435
   MetaNetX MNXR55668

14. L-Lactate dehydrogenase (menaquinone) (L_LACD3), EC 1.1.2.3
   L-lactate + Menaquinone 8 => Menaquinol 8 + Pyruvate  (cytosol)
   Genes: HMPREF9958_RS09435 or WP_000204729.1
   MetaNetX MNXR69304

15. phosphoenolpyruvate carboxylase, reversible (PPCr), EC 4.1.1.31
   proton + Oxaloacetate + hydrogenphosphate <=> Carbon dioxide + Water + Phosphoenolpyruvate  (cytosol)
   Genes: WP_000058153.1 or HMPREF9958_RS11370
   MetaNetX MNXR4381

16. Dihydroxyacetone phosphotransferase (DHAPT), EC 2.7.1.121
   glycerone + Phosphoenolpyruvate => Dihydroxyacetone phosphate + Pyruvate  (cytosol)
   Genes: HMPREF9958_RS09645 or HMPREF9958_RS09645 or HMPREF9958_RS09640 or HMPREF9958_RS09635
   MetaNetX MNXR1539

17. Hydroxyacylglutathione Hydrolase (GLYOX), EC 3.1.2.6
   Water + (R)-S-lactoylglutathionate(1-) => Reduced glutathione + proton + D-lactate  (cytosol)
   Genes: HMPREF9958_RS03445
   Rhea 25248; KEGG R01736; MetaNetX MNXR100353

18. Lactoylglutathione Lyase (LGTHL), EC 4.4.1.5
   Reduced glutathione + methylglyoxal => (R)-S-lactoylglutathionate(1-)  (cytosol)
   Genes: HMPREF9958_RS11260 or KK076_RS06710 [WP_001052638.1] or WP_000157153.1
   Rhea 19072; KEGG R02530; MetaNetX MNXR100355

Genes: HMPREF9958_RS04145, HMPREF9958_RS07355, HMPREF9958_RS07360, WP_000411736.1, HMPREF9958_RS04060, WP_000167793.1, HMPREF9958_RS03115, WP_000085016.1, HMPREF9958_RS06230, HMPREF9958_RS05580, WP_000649459.1, HMPREF9958_RS06340, HMPREF9958_RS09645, HMPREF9958_RS09640, HMPREF9958_RS09635, HMPREF9958_RS03445, HMPREF9958_RS09865, HMPREF9958_RS11260, KK076_RS06710, WP_000157153.1, HMPREF9958_RS09435, WP_000204729.1, HMPREF9958_RS08055, HMPREF9958_RS07780, HMPREF9958_RS06200, HMPREF9958_RS08085, WP_000058153.1, HMPREF9958_RS11370, WP_000451573.1, HMPREF9958_RS12120, HMPREF9958_RS10880, spxB